# C5-Branched dibasic acid metabolism - Escherichia coli O26:H11 11368 (EHEC)
KEGG pathway eoj00660
Organism: Escherichia coli O26:H11 11368 (EHEC) (Prokaryotes > Bacteria > Enterobacteria > Escherichia)
Genes are placed on KEGG's reference pathway by orthology. The organism may not use every step.
Class: Metabolism > Carbohydrate metabolism

Isoleucine biosynthesis, pyruvate => 2-oxobutanoate (module M00535, partly present):
1) Pyruvate => (R)-2-Methylmalate. Reaction R07399. No gene is listed for this step.
2) (R)-2-Methylmalate <=> 2-Methylmaleate. (R)-2-Methylmalate <=> 2-Methylmaleate + H2O (R03896, EC 4.2.1.35). Catalysed by 3-isopropylmalate/(R)-2-methylmalate dehydratase large subunit: leuC (ECO26_0075); 3-isopropylmalate/(R)-2-methylmalate dehydratase small subunit: leuD (ECO26_0074).
3) 2-Methylmaleate <=> D-erythro-3-Methylmalate. 2-Methylmaleate + H2O <=> D-erythro-3-Methylmalate (R03898, EC 4.2.1.35). Catalysed by 3-isopropylmalate/(R)-2-methylmalate dehydratase large subunit: leuC; 3-isopropylmalate/(R)-2-methylmalate dehydratase small subunit: leuD.
4) D-erythro-3-Methylmalate <=> 2-Oxobutanoate. 2-Oxobutanoate + CO2 + NADH + H+ <=> D-erythro-3-Methylmalate + NAD+ (R00994, EC 1.1.1.85). Catalysed by 3-isopropylmalate dehydrogenase: leuB (ECO26_0076).

Further reactions:
  Pyruvate => (S)-2-Acetolactate. (S)-2-Acetolactate + CO2 <=> 2 Pyruvate (R00226, EC 2.2.1.6). Catalysed by acetolactate synthase I/II/III large subunit: ilvI (ECO26_0080), ilvG (ECO26_4818), ilvB (ECO26_4912); acetolactate synthase I/III small subunit: ilvH (ECO26_0081), ilvN (ECO26_4913); acetolactate synthase II small subunit: ilvM (ECO26_4817).
  Itaconate <=> Itaconyl-CoA. ATP + Itaconate + CoA <=> ADP + Orthophosphate + Itaconyl-CoA (R02404, EC 6.2.1.5). Catalysed by succinyl-CoA synthetase alpha subunit: sucD (ECO26_0789); succinyl-CoA synthetase beta subunit: sucC (ECO26_0788).
